One subsystem of Model Exported from COBRA Toolbox (emilpaulitz/PCM), a genome-scale metabolic model of Arabidopsis thaliana: 5 reactions and 7 genes.

reaction | equation | compartment | EC | gene rule | PMID
L-Valine:2-oxoglutarate aminotransferase | alpha-Ketoglutarate, 2-Oxoglutarate + L-Valine ⇌ Glutamate + 3-Methyl-2-oxobutanoate | chloroplast | 2.6.1.42 | T459_06557 | -
(R)-2,3-Dihydroxy-3-methylbutanoate hydro-lyase | (R)-2,3-dihydroxy-3-methylbutanoate ⇌ H2O, water + 3-Methyl-2-oxobutanoate | chloroplast | 4.2.1.9 | T459_15320 or lcl_AYRZ02000005.1_prot_PHT82305.1_1759 | -
pyruvate:pyruvate acetaldehydetransferase (decarboxylating); | 2 Pyruvate + H+, proton → CO2, carbon dioxide + 2-Acetolactate | chloroplast | 2.2.1.6 | T459_12266 or lcl_AYRZ02000004.1_prot_PHT83823.1_1210 | -
2,3-Dihydroxy-3-methylbutanoate:NADP+ oxidoreductase (isomerizing) | NADPH + H+, proton + 2-Acetolactate ⇌ NADP+ + (R)-2,3-dihydroxy-3-methylbutanoate | chloroplast | 1.1.1.86 | lcl_AYRZ02000007.1_prot_PHT76814.1_1739 or lcl_AYRZ02000009.1_prot_PHT73102.1_1539 | -
(R)-2,3-dihydroxy-3-methylbutanoate:NADP+ oxidoreductase (isomerizing) | NADP+ + (R)-2,3-dihydroxy-3-methylbutanoate ⇌ NADPH + H+, proton + 2-Acetolactate | chloroplast | 1.1.1.86 | lcl_AYRZ02000007.1_prot_PHT76814.1_1739 or lcl_AYRZ02000009.1_prot_PHT73102.1_1539 | -

Subsystem: MetaCyc:L-valine biosynthesis